Nucleotide salvage pathway in Streptococcus lutetiensis 033
Subsystem of AGORA2 Streptococcus lutetiensis 033, a genome-scale metabolic model of Streptococcus lutetiensis 033, version 2.01. It holds 4 reactions and 4 genes.

1. Adenine Phosphoribosyltransferase, EC 2.4.2.7, 2.4.2.8
   Adenine + 5-Phospho-alpha-D-ribose 1-diphosphate -> AMP + Diphosphate  (cytosol)
   Genes: g.206799.CDS.547

2. Guanine Phosphoribosyltransferase, EC 2.4.2.22, 2.4.2.7, 2.4.2.8
   Guanine + 5-Phospho-alpha-D-ribose 1-diphosphate -> GMP + Diphosphate  (cytosol)
   Genes: g.206799.CDS.309

3. Hypoxanthine Phosphoribosyltransferase (Hypoxanthine), EC 2.4.2.8
   Hypoxanthine + 5-Phospho-alpha-D-ribose 1-diphosphate -> IMP + Diphosphate  (cytosol)
   Genes: g.206799.CDS.309

4. uracil phosphoribosyltransferase, EC 2.4.2.9
   5-Phospho-alpha-D-ribose 1-diphosphate + uracil -> Diphosphate + UMP  (cytosol)
   Genes: (g.206799.CDS.1175 or g.206799.CDS.1590) and g.206799.CDS.1590

Genes: g.206799.CDS.547, g.206799.CDS.309, g.206799.CDS.1175, g.206799.CDS.1590